iRS1597 (DanniD3/REI601M_lokaverkefni): Histidine metabolism
Organism: Arabidopsis thaliana
14 reactions and 16 genes.
The model file names no subsystems; reactions are grouped by the subsystem or pathway that their identifiers have in BiGG, VMH, KEGG or MetaCyc, so a group may be only a fragment of its pathway.

1. 1-(5-phospho-D-ribosyl)-ATP:diphosphate (R01071[c])
   ATP + 5-Phospho-alpha-D-ribose 1-diphosphate => Diphosphate + 1-(5-Phospho-D-ribosyl)-ATP  (cytoplasm)
   Genes: ATP-PRT2 [AT1G09795]

2. Phosphoribosyl-ATP pyrophosphohydrolase (R04035[c])
   H2O + 1-(5-Phospho-D-ribosyl)-ATP => 2 H+ + Diphosphate + Phosphoribosyl-AMP  (cytoplasm)
   Genes: AT-IE [AT1G31860]

3. S-adenosyl-L-methionine:L-histidine N-methyltransferase (R01159[c])
   S-Adenosyl-L-homocysteine + N(pi)-Methyl-L-histidine => S-Adenosyl-L-methionine + L-Histidine  (cytoplasm)
   Genes: AT1G50000 or PRMT1A [AT2G19670] or DIM1A [AT2G47420] or AT3G13180 or PRMT6 [AT3G20020] or AT3G27180 or PRMT7 [AT4G16570] or PRMT11 [AT4G29510]

4. L-Histidinal:NAD+ oxidoreductase (R01163[c])
   2 H+ + NADH + L-Histidine => H2O + NAD+ + L-Histidinal  (cytoplasm)

5. L-Histidinol:NAD+ oxidoreductase (R03012[c])
   H+ + NADH + L-Histidinal => NAD+ + L-Histidinol  (cytoplasm)
   Genes: HDH [AT5G63890]

6. Imidazole acetaldehyde:NAD+ oxidoreductase (R04065[c])
   2 H+ + NADH + Imidazole-4-acetate => H2O + NAD+ + Imidazole-4-acetaldehyde  (cytoplasm)
   Genes: ALDH7B4 [AT1G54100]

7. 1H-Imidazole-4-ethanamine:oxygen oxidoreductase (deaminating) (R02150[c])
   H2O2 + NH3 + Imidazole-4-acetaldehyde => H2O + Oxygen + 1H-Imidazole-4-ethanamine  (cytoplasm)

8. L-histidine carboxy-lyase (histamine-forming) (R01167[c])
   CO2 + 1H-Imidazole-4-ethanamine => L-Histidine  (cytoplasm)
   Genes: EMB1075 [AT1G43710]

9. N-(5'-Phospho-D-ribosylformimino)-5-amino-1- (5''-phospho-D-ribosyl)-4-imidazolecarboxamide ketol-isomerase (R04640[c])
   N-(5'-Phospho-D-1'-ribulosylformimino)-5-amino-1-(5''-phospho-D- => H+ + 5-(5-Phospho-D-ribosylaminoformimino)-1-(5-phosphoribosyl)-  (cytoplasm)
   Genes: APG10 [AT2G36230]

10. 1-(5-phospho-D-ribosyl)-AMP 1,6-hydrolase (R04037[c])
   5-(5-Phospho-D-ribosylaminoformimino)-1-(5-phosphoribosyl)- => H2O + Phosphoribosyl-AMP  (cytoplasm)
   Genes: AT-IE [AT1G31860]

11. Imidazole-glycerol-3-phosphate synthase (R04558[c])
   L-Glutamine + N-(5'-Phospho-D-1'-ribulosylformimino)-5-amino-1-(5''-phospho-D- => L-Glutamate + D-erythro-1-(Imidazol-4-yl)glycerol 3-phosphate + 1-(5'-Phosphoribosyl)-5-amino-4-imidazolecarboxamide  (cytoplasm)

12. 5-Amino-2-oxopentanoate:2-oxoglutarate aminotransferase (R03243[c])
   2 H+ + L-Glutamate + 3-(Imidazol-4-yl)-2-oxopropyl phosphate <=> 2-Oxoglutarate + L-Histidinol phosphate  (cytoplasm)
   Genes: HISN6B [AT1G71920]

13. L-Histidinol-phosphate phosphohydrolase (R03013[c])
   H2O + L-Histidinol phosphate => Orthophosphate + L-Histidinol  (cytoplasm)

14. D-erythro-1-(Imidazol-4-yl)glycerol 3-phosphate hydro-lyase (R03457[c])
   D-erythro-1-(Imidazol-4-yl)glycerol 3-phosphate => H2O + 3-(Imidazol-4-yl)-2-oxopropyl phosphate  (cytoplasm)
   Genes: HISN5B [AT4G14910]

Genes: ATP-PRT2, AT1G50000, PRMT1A, DIM1A, AT3G13180, PRMT6, AT3G27180, PRMT7, PRMT11, EMB1075, HDH, HISN6B, HISN5B, AT-IE, ALDH7B4, APG10